# Biosynthesis of nucleotide sugars - Borreliella garinii CIP 103362
KEGG pathway bgc01250
Organism: Borreliella garinii CIP 103362 (Prokaryotes > Bacteria > Spirochaetota > Borreliella)
Genes are placed on KEGG's reference pathway by orthology. The organism may not use every step.
Class: Pathway map

UDP-Glc biosynthesis, Glc => UDP-Glc (module M00549, partly present)
1. alpha-D-Glucose => alpha-D-Glucose 6-phosphate. Reaction R01786 or R02189. No gene is listed for this step.
2. alpha-D-Glucose 6-phosphate => D-Glucose 1-phosphate. D-Glucose 1-phosphate <=> alpha-D-Glucose 6-phosphate (R00959, EC 5.4.2.2). Catalysed by phosphoglucomutase: BLA33_04250.
3. D-Glucose 1-phosphate => UDP-glucose. UTP + D-Glucose 1-phosphate <=> Diphosphate + UDP-glucose (R00289, EC 2.7.7.9). Catalysed by UTP--glucose-1-phosphate uridylyltransferase: BLA33_03260, BLA33_04255.

GDP-Man biosynthesis, Fru-6P => GDP-Man (module M01000, partly present)
1. D-Fructose 6-phosphate <=> D-Mannose 6-phosphate. D-Mannose 6-phosphate <=> D-Fructose 6-phosphate (R00772, EC 5.3.1.8). Catalysed by mannose-6-phosphate isomerase: BLA33_02265.
2. D-Mannose 6-phosphate <=> D-Mannose 1-phosphate (R01818, EC 5.4.2.8). Catalysed by phosphomannomutase: BLA33_00050.
3. D-Mannose 1-phosphate => GDP-mannose. Reaction R00885. No gene is listed for this step.

Further reactions
- UDP-N-acetyl-alpha-D-glucosamine => UDP-N-acetyl-3-(1-carboxyvinyl)-D-glucosamine. Phosphoenolpyruvate + UDP-N-acetyl-alpha-D-glucosamine <=> UDP-N-acetyl-3-(1-carboxyvinyl)-D-glucosamine + Orthophosphate (R00660, EC 2.5.1.7). Catalysed by UDP-N-acetylglucosamine 1-carboxyvinyltransferase: BLA33_01900.
- UDP-N-acetyl-3-(1-carboxyvinyl)-D-glucosamine => UDP-N-acetylmuramate. UDP-N-acetylmuramate + NAD+ <=> UDP-N-acetyl-3-(1-carboxyvinyl)-D-glucosamine + NADH + H+ (R03191, EC 1.3.1.98). Catalysed by UDP-N-acetylmuramate dehydrogenase: BLA33_01275.
- UDP-N-acetyl-3-(1-carboxyvinyl)-D-glucosamine => UDP-N-acetylmuramate. UDP-N-acetylmuramate + NADP+ <=> UDP-N-acetyl-3-(1-carboxyvinyl)-D-glucosamine + NADPH + H+ (R03192, EC 1.3.1.98). Catalysed by UDP-N-acetylmuramate dehydrogenase: BLA33_01275.
- UDP-glucuronate <=> UDP-D-galacturonate (R01385, EC 5.1.3.6). Catalysed by UDP-glucuronate 4-epimerase: BLA33_02065.
- alpha-D-Glucose 6-phosphate <=> D-Fructose 6-phosphate (R13199, EC 5.3.1.9). Catalysed by glucose-6-phosphate isomerase: pgi (BLA33_00580).
